Cardiolipin Biosynthesis CL(8:0/18:0/i-21:0/22:0) (PW241303)

Organism: Homo sapiens
Category: Metabolic

Description
Cardiolipin (CL) is an important component of the inner mitochondrial membrane where it constitutes about 20% of the total lipid composition. It is essential for the optimal function of numerous enzymes that are involved in mitochondrial energy metabolism (Wikipedia). Cardiolipin biosynthesis occurs mainly in the mitochondria, but there also exists an alternative synthesis route for CDP-diacylglycerol that takes place in the endoplasmic reticulum. This second route may supplement this pathway. All membrane-localized enzymes are coloured dark green in the image. First, dihydroxyacetone phosphate (or glycerone phosphate) from glycolysis is used by the cytosolic enzyme glycerol-3-phosphate dehydrogenase [NAD(+)] to synthesize sn-glycerol 3-phosphate. Second, the mitochondrial outer membrane enzyme glycerol-3-phosphate acyltransferase esterifies an acyl-group to the sn-1 position of sn-glycerol 3-phosphate to form 1-acyl-sn-glycerol 3-phosphate (lysophosphatidic acid or LPA). Third, the enzyme 1-acyl-sn-glycerol-3-phosphate acyltransferase converts LPA into phosphatidic acid (PA or 1,2-diacyl-sn-glycerol 3-phosphate) by esterifying an acyl-group to the sn-2 position of the glycerol backbone. PA is then transferred to the inner mitochondrial membrane to continue cardiolipin synthesis. Fourth, magnesium-dependent phosphatidate cytidylyltransferase catalyzes the conversion of PA into CDP-diacylglycerol. Fifth, CDP-diacylglycerol--glycerol-3-phosphate 3-phosphatidyltransferase synthesizes phosphatidylglycerophosphate (PGP). Sixth, phosphatidylglycerophosphatase and protein-tyrosine phosphatase dephosphorylates PGP to form phosphatidylglycerol (PG). Last, cardiolipin synthase catalyzes the synthesis of cardiolipin by transferring a phosphatidyl group from a second CDP-diacylglycerol to PG. It requires a divalent metal cation cofactor.

Proteins
Glycerol-3-phosphate dehydrogenase [NAD(+)], cytoplasmic (GPD1, P21695); 1-Acyl-sn-glycerol-3-phosphate acyltransferase epsilon (AGPAT5, Q9NUQ2); Phosphatidate cytidylyltransferase 2 (CDS2, O95674); CDP-diacylglycerol--glycerol-3-phosphate 3-phosphatidyltransferase, mitochondrial (PGS1, Q32NB8); Phosphatidylglycerophosphatase and protein-tyrosine phosphatase 1 (PTPMT1, Q8WUK0); Cardiolipin synthase (CRLS1, Q9UJA2); Glycerol-3-phosphate acyltransferase

Genes in the diagram
GPAM

Metabolites
Coenzyme A; Cytidine monophosphate; Cytidine triphosphate; Dihydroxyacetone phosphate; Glycerol 3-phosphate; Hydrogen Ion; LysoPA(8:0/0:0); NAD; NADH; Octanoyl-CoA; PA(8:0/18:0); PG(16:0/16:0); Phosphate; Pyrophosphate; Stearoyl-CoA; Water

Reactions among these elements
1. Dihydroxyacetone phosphate + NADH => Glycerol 3-phosphate + NAD; catalysed by Glycerol-3-phosphate dehydrogenase [NAD(+)], cytoplasmic (GPD1)
2. Octanoyl-CoA + Glycerol 3-phosphate => Coenzyme A + LysoPA(8:0/0:0); catalysed by Glycerol-3-phosphate acyltransferase (GPAM)
3. LysoPA(8:0/0:0) + Stearoyl-CoA => Coenzyme A + PA(8:0/18:0); catalysed by 1-Acyl-sn-glycerol-3-phosphate acyltransferase epsilon

References
PMID 16678169, PMID 21173190, PMID 22409430, PMID 18238778, PMID 16460752